M_xanthus_model_V5_4 (BondonMickael/M_xanthus-E_coli-Predation): Carotenoid biosynthesis
Organism: an organism or community that the file does not name
5 reactions and 3 genes.
The model file names no subsystems; reactions are grouped by the subsystem or pathway that their identifiers have in BiGG, VMH, KEGG or MetaCyc, so a group may be only a fragment of its pathway.

1. anteisoheptadecanoyl-Diacylglycerol kinase, EC 2.7.1.107
   1,2-Dianteisoheptadecanoyl-sn-glycerol + ATP ⇌ 1,2-dianteisoheptadecanoyl-sn-glycerol 3-phosphate + ADP  (cytosol)
   Genes: MXAN_2813

2. Geranylgeranyl-diphosphate:geranylgeranyl-diphosphate geranylgeranyltransferase [c], EC 2.5.1.32, 2.5.1.99
   2 Geranylgeranyl diphosphate → H+ + PPi + Prephytoene diphosphate  (cytosol)
   Genes: MXAN_0896

3. prephytoene diphosphate:geranylgeranyl-diphosphate geranylgeranyltransferase [c], EC 2.5.1.32
   Prephytoene diphosphate → H+ + All-trans-Phytoene + PPi  (cytosol)
   Genes: MXAN_0896

4. prephytoene diphosphate:geranylgeranyl-diphosphate geranylgeranyltransferase [c], EC 2.5.1.32
   Prephytoene diphosphate → Phytoene + H+ + PPi  (cytosol)
   Genes: MXAN_0896

5. 4,4'-diapophytoene:FAD oxidoreductase [c], EC 1.3.8.2
   4,4'-Diapolycopene + FADH2 → 4,4'-Diaponeurosporene + FAD + H+  (cytosol)
   Genes: MXAN_7517

Genes: MXAN_0896, MXAN_2813, MXAN_7517